Pathway: Metabolic pathways - Mariniblastus fucicola (part 2 of 7)
KEGG pathway mff01100
Organism: Mariniblastus fucicola (Prokaryotes > Bacteria > Planctomycetota > Mariniblastus)
Derived from the reference map by orthology, which does not show that the pathway is active here.

Deoxyribonucleotide biosynthesis, ADP/GDP/CDP/UDP => dATP/dGTP/dCTP/dUTP (module M00053, complete in this genome):
Step 3: New starting compound: GDP <=> dGDP. dGDP + Thioredoxin disulfide + H2O <=> GDP + Thioredoxin (R02019, EC 1.17.4.1). Catalysed by ribonucleoside-diphosphate reductase alpha chain: nrdA; ribonucleoside-diphosphate reductase beta chain: nrdB.
Step 4: dGDP <=> dGTP. ATP + dGDP <=> ADP + dGTP (R01857, EC 2.7.4.6). Catalysed by nucleoside-diphosphate kinase: ndk.
Step 5: New starting compound: CDP <=> dCDP. dCDP + Thioredoxin disulfide + H2O <=> Thioredoxin + CDP (R02024, EC 1.17.4.1). Catalysed by ribonucleoside-diphosphate reductase alpha chain: nrdA; ribonucleoside-diphosphate reductase beta chain: nrdB.
Step 6: dCDP <=> dCTP. ATP + dCDP <=> ADP + dCTP (R02326, EC 2.7.4.6). Catalysed by nucleoside-diphosphate kinase: ndk.
Step 7: New starting compound: UDP <=> dUDP. dUDP + Thioredoxin disulfide + H2O <=> Thioredoxin + UDP (R02018, EC 1.17.4.1). Catalysed by ribonucleoside-diphosphate reductase alpha chain: nrdA; ribonucleoside-diphosphate reductase beta chain: nrdB.
Step 8: dUDP <=> dUTP. ATP + dUDP <=> ADP + dUTP (R02331, EC 2.7.4.6). Catalysed by nucleoside-diphosphate kinase: ndk.

PreQ1 biosynthesis, GTP => 7-Aminomethyl-7-deazaguanine (module M00988, complete in this genome):
Step 1: GTP <=> Formamidopyrimidine nucleoside triphosphate. GTP + H2O <=> Formamidopyrimidine nucleoside triphosphate (R00428, EC 3.5.4.16). Catalysed by GTP cyclohydrolase IA: folE (MFFC18_32320).
Step 2: Formamidopyrimidine nucleoside triphosphate <=> 2,5-Diaminopyrimidine nucleoside triphosphate. Formamidopyrimidine nucleoside triphosphate + H2O <=> 2,5-Diaminopyrimidine nucleoside triphosphate + Formate (R05046, EC 3.5.4.16). Catalysed by GTP cyclohydrolase IA: folE.
Step 3: 2,5-Diaminopyrimidine nucleoside triphosphate <=> 2,5-Diamino-6-(5'-triphosphoryl-3',4'-trihydroxy-2'-oxopentyl)-amino-4-oxopyrimidine (R05048, EC 3.5.4.16). Catalysed by GTP cyclohydrolase IA: folE.
Step 4: 2,5-Diamino-6-(5'-triphosphoryl-3',4'-trihydroxy-2'-oxopentyl)-amino-4-oxopyrimidine <=> 7,8-Dihydroneopterin 3'-triphosphate. 7,8-Dihydroneopterin 3'-triphosphate + H2O <=> 2,5-Diamino-6-(5'-triphosphoryl-3',4'-trihydroxy-2'-oxopentyl)-amino-4-oxopyrimidine (R04639, EC 3.5.4.16). Catalysed by GTP cyclohydrolase IA: folE.
Step 5: 7,8-Dihydroneopterin 3'-triphosphate <=> 6-Carboxy-5,6,7,8-tetrahydropterin. 7,8-Dihydroneopterin 3'-triphosphate + H2O <=> 6-Carboxy-5,6,7,8-tetrahydropterin + Acetaldehyde + Triphosphate (R09959, EC 4.1.2.50). Catalysed by 6-pyruvoyltetrahydropterin/6-carboxytetrahydropterin synthase: queD_1 (MFFC18_30810), queD_2 (MFFC18_33940), MFFC18_40210.
Step 6: 6-Carboxy-5,6,7,8-tetrahydropterin <=> 7-Carboxy-7-carbaguanine. 6-Carboxy-5,6,7,8-tetrahydropterin <=> 7-Carboxy-7-carbaguanine + Ammonia (R10002, EC 4.3.99.3). Catalysed by 7-carboxy-7-deazaguanine synthase: queE (MFFC18_49530).
Step 7: 7-Carboxy-7-carbaguanine <=> 7-Cyano-7-carbaguanine. 2 ATP + Ammonia + 7-Carboxy-7-carbaguanine <=> 2 AMP + 2 Diphosphate + 7-Cyano-7-carbaguanine (R09978, EC 6.3.4.20). Catalysed by 7-cyano-7-deazaguanine synthase: queC (MFFC18_31640).
Step 8: 7-Cyano-7-carbaguanine <=> 7-Aminomethyl-7-carbaguanine. 7-Aminomethyl-7-carbaguanine + 2 NADP+ <=> 7-Cyano-7-carbaguanine + 2 NADPH + 2 H+ (R07605, EC 1.7.1.13). Catalysed by 7-cyano-7-deazaguanine reductase: queF (MFFC18_49550).

Shikimate pathway, phosphoenolpyruvate + erythrose-4P => chorismate (module M00022, complete in this genome):
Step 1: Phosphoenolpyruvate + D-Erythrose 4-phosphate <=> 2-Dehydro-3-deoxy-D-arabino-heptonate 7-phosphate. Phosphoenolpyruvate + D-Erythrose 4-phosphate + H2O <=> 2-Dehydro-3-deoxy-D-arabino-heptonate 7-phosphate + Orthophosphate (R01826, EC 2.5.1.54). Catalysed by 3-deoxy-7-phosphoheptulonate synthase: aroH (MFFC18_21770).
Step 2: 2-Dehydro-3-deoxy-D-arabino-heptonate 7-phosphate <=> 3-Dehydroquinate. 2-Dehydro-3-deoxy-D-arabino-heptonate 7-phosphate <=> 3-Dehydroquinate + Orthophosphate (R03083, EC 4.2.3.4). Catalysed by 3-dehydroquinate synthase: aroB_1 (MFFC18_04730), aroB_2 (MFFC18_11910).
Step 3: 3-Dehydroquinate <=> 3-Dehydroshikimate. 3-Dehydroquinate <=> 3-Dehydroshikimate + H2O (R03084, EC 4.2.1.10). Catalysed by 3-dehydroquinate dehydratase / shikimate dehydrogenase: aroE (MFFC18_42020).
Step 4: 3-Dehydroshikimate <=> Shikimate. Shikimate + NADP+ <=> 3-Dehydroshikimate + NADPH + H+ (R02413, EC 1.1.1.25). Catalysed by 3-dehydroquinate dehydratase / shikimate dehydrogenase: aroE.
Step 5: Shikimate <=> Shikimate 3-phosphate. ATP + Shikimate <=> ADP + Shikimate 3-phosphate (R02412, EC 2.7.1.71). Catalysed by shikimate kinase: aroK (MFFC18_42010).
Step 6: Shikimate 3-phosphate <=> 5-O-(1-Carboxyvinyl)-3-phosphoshikimate. Phosphoenolpyruvate + Shikimate 3-phosphate <=> Orthophosphate + 5-O-(1-Carboxyvinyl)-3-phosphoshikimate (R03460, EC 2.5.1.19). Catalysed by 3-phosphoshikimate 1-carboxyvinyltransferase: aroA (MFFC18_23730).
Step 7: 5-O-(1-Carboxyvinyl)-3-phosphoshikimate <=> Chorismate. 5-O-(1-Carboxyvinyl)-3-phosphoshikimate <=> Chorismate + Orthophosphate (R01714, EC 4.2.3.5). Catalysed by chorismate synthase: aroC (MFFC18_16210).

Menaquinone biosynthesis, futalosine pathway (module M00930, complete in this genome):
Step 1: Chorismate <=> 3-[(1-Carboxyvinyl)oxy]benzoate. Chorismate <=> 3-[(1-Carboxyvinyl)oxy]benzoate + H2O (R10666, EC 4.2.1.151). Catalysed by chorismate dehydratase: mqnA (MFFC18_36000).
Step 2: 3-[(1-Carboxyvinyl)oxy]benzoate <=> 6-Amino-6-deoxyfutalosine. S-Adenosyl-L-methionine + 3-[(1-Carboxyvinyl)oxy]benzoate + H2O <=> 6-Amino-6-deoxyfutalosine + L-Methionine + HCO3- (R10667, EC 2.5.1.120). Catalysed by aminodeoxyfutalosine synthase: mqnE_1 (MFFC18_03410).
Step 3: 6-Amino-6-deoxyfutalosine <=> Futalosine. 6-Amino-6-deoxyfutalosine + H2O <=> Futalosine + Ammonia (R10695, EC 3.5.4.40). Catalysed by aminodeoxyfutalosine deaminase: MFFC18_33790.
Step 4: Futalosine <=> Dehypoxanthine futalosine. Futalosine + H2O <=> Dehypoxanthine futalosine + Hypoxanthine (R08587, EC 3.2.2.26). Catalysed by futalosine hydrolase: mqnB (MFFC18_08390).
Step 5: Dehypoxanthine futalosine <=> Cyclic dehypoxanthine futalosine. Dehypoxanthine futalosine + S-Adenosyl-L-methionine <=> Cyclic dehypoxanthine futalosine + 5'-Deoxyadenosine + L-Methionine (R08588, EC 1.21.98.1). Catalysed by cyclic dehypoxanthinyl futalosine synthase: mqnE_2 (MFFC18_36010).
Step 6: Cyclic dehypoxanthine futalosine <=> 1,4-Dihydroxy-6-naphthoate. Cyclic dehypoxanthine futalosine <=> 1,4-Dihydroxy-6-naphthoate + Glycerone (R08589, EC 4.1.99.29). Catalysed by 5,8-dihydroxy-2-naphthoate synthase: mqnD (MFFC18_08380).

Guanine ribonucleotide biosynthesis, IMP => GDP,GTP (module M00050, complete in this genome):
Step 1: IMP <=> Xanthosine 5'-phosphate. IMP + NAD+ + H2O <=> Xanthosine 5'-phosphate + NADH + H+ (R01130, EC 1.1.1.205). Catalysed by IMP dehydrogenase: guaB (MFFC18_34650).
Step 2: Xanthosine 5'-phosphate <=> GMP. ATP + Xanthosine 5'-phosphate + Ammonia <=> AMP + Diphosphate + GMP (R01230, EC 6.3.5.2). Catalysed by GMP synthase (glutamine-hydrolysing): guaA (MFFC18_25030). Alternatively: ATP + Xanthosine 5'-phosphate + L-Glutamine + H2O <=> AMP + Diphosphate + GMP + L-Glutamate (R01231, EC 6.3.5.2). Catalysed by GMP synthase (glutamine-hydrolysing): guaA.
Step 3: GMP <=> GDP. ATP + GMP <=> ADP + GDP (R00332, EC 2.7.4.8). Catalysed by guanylate kinase: gmk (MFFC18_43800).
Step 4: GDP <=> GTP. ATP + GDP <=> ADP + GTP (R00330, EC 2.7.4.6). Catalysed by nucleoside-diphosphate kinase: ndk.

Pyrimidine ribonucleotide biosynthesis, UMP => UDP/UTP,CDP/CTP (module M00052, complete in this genome):
Step 1: UMP <=> UDP. ATP + UMP <=> ADP + UDP (R00158, EC 2.7.4.14, 2.7.4.22). Catalysed by uridylate kinase: pyrH (MFFC18_26870); UMP-CMP kinase: adk_3 (MFFC18_42760).
Step 2: UDP <=> UTP. ATP + UDP <=> ADP + UTP (R00156, EC 2.7.4.6). Catalysed by nucleoside-diphosphate kinase: ndk.
Step 3: UTP <=> CTP. ATP + UTP + Ammonia <=> ADP + Orthophosphate + CTP (R00571, EC 6.3.4.2). Catalysed by CTP synthase: pyrG (MFFC18_04770). Alternatively: ATP + UTP + L-Glutamine + H2O <=> ADP + Orthophosphate + CTP + L-Glutamate (R00573, EC 6.3.4.2). Catalysed by CTP synthase: pyrG.
Step 4: CTP <=> CDP. ATP + CDP <=> ADP + CTP (R00570, EC 2.7.4.6). Catalysed by nucleoside-diphosphate kinase: ndk.

Coenzyme A biosynthesis, pantothenate => CoA (module M00120, complete in this genome):
Step 1: Pantothenate <=> D-4'-Phosphopantothenate. ATP + Pantothenate <=> ADP + D-4'-Phosphopantothenate (R03018, EC 2.7.1.33). Catalysed by type III pantothenate kinase: coaX (MFFC18_10610).
Step 2: D-4'-Phosphopantothenate <=> (R)-4'-Phosphopantothenoyl-L-cysteine. CTP + D-4'-Phosphopantothenate + L-Cysteine <=> CMP + Diphosphate + (R)-4'-Phosphopantothenoyl-L-cysteine (R04231, EC 6.3.2.5). Catalysed by phosphopantothenoylcysteine decarboxylase / phosphopantothenate---cysteine ligase: coaBC_2 (MFFC18_43830).
Step 3: (R)-4'-Phosphopantothenoyl-L-cysteine <=> Pantetheine 4'-phosphate. (R)-4'-Phosphopantothenoyl-L-cysteine <=> Pantetheine 4'-phosphate + CO2 (R03269, EC 4.1.1.36). Catalysed by phosphopantothenoylcysteine decarboxylase / phosphopantothenate---cysteine ligase: coaBC_2.
Step 4: Pantetheine 4'-phosphate <=> Dephospho-CoA. ATP + Pantetheine 4'-phosphate <=> Diphosphate + Dephospho-CoA (R03035, EC 2.7.7.3). Catalysed by pantetheine-phosphate adenylyltransferase: coaD (MFFC18_43300).
Step 5: Dephospho-CoA <=> CoA. ATP + Dephospho-CoA <=> ADP + CoA (R00130, EC 2.7.1.24). Catalysed by dephospho-CoA kinase: coaE (MFFC18_44310).

Biotin biosynthesis, pimeloyl-ACP/CoA => biotin (module M00123, complete in this genome):
Step 1: Pimeloyl-[acyl-carrier protein] <=> 8-Amino-7-oxononanoate. Pimeloyl-[acyl-carrier protein] + L-Alanine <=> 8-Amino-7-oxononanoate + Acyl-carrier protein + CO2 (R10124, EC 2.3.1.47). Catalysed by 8-amino-7-oxononanoate synthase: bioF (MFFC18_50080).
Step 2: New starting compound: Pimeloyl-CoA <=> 8-Amino-7-oxononanoate. Pimeloyl-CoA + L-Alanine <=> 8-Amino-7-oxononanoate + CoA + CO2 (R03210, EC 2.3.1.47). Catalysed by 8-amino-7-oxononanoate synthase: bioF.
Step 3: 8-Amino-7-oxononanoate <=> 7,8-Diaminononanoate. S-Adenosyl-L-methionine + 8-Amino-7-oxononanoate <=> S-Adenosyl-4-methylthio-2-oxobutanoate + 7,8-Diaminononanoate (R03231, EC 2.6.1.62). Catalysed by adenosylmethionine---8-amino-7-oxononanoate aminotransferase: bioA (MFFC18_35110).
Step 4: 7,8-Diaminononanoate <=> Dethiobiotin. ATP + 7,8-Diaminononanoate + CO2 <=> ADP + Orthophosphate + Dethiobiotin (R03182, EC 6.3.3.3). Catalysed by dethiobiotin synthetase: bioD1 (MFFC18_45250).
Step 5: Dethiobiotin <=> Biotin. Dethiobiotin + Sulfur donor + 2 S-Adenosyl-L-methionine + 2 e- + 2 H+ <=> Biotin + 2 L-Methionine + 2 5'-Deoxyadenosine (R01078, EC 2.8.1.6). Catalysed by biotin synthase: bioB (MFFC18_49920).

Molybdenum cofactor biosynthesis, GTP => molybdenum cofactor (module M00880, complete in this genome):
Step 1: GTP <=> (8S)-3',8-Cyclo-7,8-dihydroguanosine 5'-triphosphate. GTP + S-Adenosyl-L-methionine + Reduced acceptor <=> (8S)-3',8-Cyclo-7,8-dihydroguanosine 5'-triphosphate + 5'-Deoxyadenosine + L-Methionine + Acceptor (R09394, EC 4.1.99.22). Catalysed by GTP 3',8-cyclase: moaA (MFFC18_17410).
Step 2: (8S)-3',8-Cyclo-7,8-dihydroguanosine 5'-triphosphate <=> Precursor Z. (8S)-3',8-Cyclo-7,8-dihydroguanosine 5'-triphosphate + H2O <=> Precursor Z + Diphosphate (R11372, EC 4.6.1.17). Catalysed by cyclic pyranopterin monophosphate synthase: moaC (MFFC18_14250).
Step 3: Precursor Z <=> Molybdopterin. Precursor Z + 2 Thiocarboxy-[sulfur-carrier protein] <=> Molybdopterin + 2 Sulfur-carrier protein (R09395, EC 2.8.1.12). Catalysed by molybdopterin synthase catalytic subunit: moaE (MFFC18_31460).
Step 4: Molybdopterin <=> Adenylated molybdopterin. ATP + Molybdopterin <=> Diphosphate + Adenylated molybdopterin (R09726, EC 2.7.7.75). Catalysed by molybdopterin adenylyltransferase: mog (MFFC18_26210).
Step 5: Adenylated molybdopterin <=> Molybdoenzyme molybdenum cofactor. Adenylated molybdopterin + Molybdate <=> Molybdoenzyme molybdenum cofactor + AMP + H2O (R09735, EC 2.10.1.1). Catalysed by molybdopterin molybdotransferase: moeA (MFFC18_10730).

GDP-D-Rha4N biosynthesis, Fru-6P => GDP-D-Rha4N (module M01006, complete in this genome):
Step 1: D-Fructose 6-phosphate <=> D-Mannose 6-phosphate. D-Mannose 6-phosphate <=> D-Fructose 6-phosphate (R00772, EC 5.3.1.8). Catalysed by mannose-6-phosphate isomerase: gmuF (MFFC18_45460).
Step 2: D-Mannose 6-phosphate <=> D-Mannose 1-phosphate (R01818, EC 5.4.2.8). Catalysed by phosphomannomutase: glmM (MFFC18_31180).
Step 3: D-Mannose 1-phosphate <=> GDP-mannose. GTP + D-Mannose 1-phosphate <=> Diphosphate + GDP-mannose (R00885, EC 2.7.7.13). Catalysed by mannose-1-phosphate guanylyltransferase: manC (MFFC18_38440).
Step 4: GDP-mannose <=> GDP-4-dehydro-6-deoxy-D-mannose. GDP-mannose <=> GDP-4-dehydro-6-deoxy-D-mannose + H2O (R00888, EC 4.2.1.47). Catalysed by GDPmannose 4,6-dehydratase: gmd (MFFC18_01320).
Step 5: GDP-4-dehydro-6-deoxy-D-mannose <=> GDP-4-amino-4,6-dideoxy-alpha-D-mannose. GDP-4-amino-4,6-dideoxy-alpha-D-mannose + 2-Oxoglutarate <=> GDP-4-dehydro-6-deoxy-D-mannose + L-Glutamate (R10460, EC 2.6.1.102). Catalysed by perosamine synthetase: epsN_1 (MFFC18_22050).

Adenine ribonucleotide biosynthesis, IMP => ADP,ATP (module M00049, complete in this genome):
Step 1: IMP <=> N6-(1,2-Dicarboxyethyl)-AMP. GTP + IMP + L-Aspartate <=> GDP + Orthophosphate + N6-(1,2-Dicarboxyethyl)-AMP (R01135, EC 6.3.4.4). Catalysed by adenylosuccinate synthase: purA (MFFC18_15180).
Step 2: N6-(1,2-Dicarboxyethyl)-AMP <=> AMP. N6-(1,2-Dicarboxyethyl)-AMP <=> Fumarate + AMP (R01083, EC 4.3.2.2). Catalysed by adenylosuccinate lyase: purB.
Step 3: AMP <=> ADP. ATP + AMP <=> 2 ADP (R00127, EC 2.7.4.3). Catalysed by adenylate kinase: adk_1 (MFFC18_05160), adk_2 (MFFC18_20400).
Step 4: ADP <=> ATP. ATP + NDP <=> ADP + Nucleoside triphosphate (R00331, EC 2.7.4.6). Catalysed by nucleoside-diphosphate kinase: ndk.

CMP-KDO biosynthesis, ribulose-5P => CMP-KDO (module M00063, complete in this genome):
Step 1: D-Ribulose 5-phosphate <=> D-Arabinose 5-phosphate. D-Arabinose 5-phosphate <=> D-Ribulose 5-phosphate (R01530, EC 5.3.1.13). Catalysed by arabinose-5-phosphate isomerase: kdsD (MFFC18_13710), kpsF (MFFC18_34050).
Step 2: D-Arabinose 5-phosphate <=> 3-Deoxy-D-manno-octulosonate 8-phosphate. 3-Deoxy-D-manno-octulosonate 8-phosphate + Orthophosphate <=> Phosphoenolpyruvate + D-Arabinose 5-phosphate + H2O (R03254, EC 2.5.1.55). Catalysed by 2-dehydro-3-deoxyphosphooctonate aldolase (KDO 8-P synthase): kdsA (MFFC18_31230).
Step 3: 3-Deoxy-D-manno-octulosonate 8-phosphate <=> 3-Deoxy-D-manno-octulosonate. 3-Deoxy-D-manno-octulosonate 8-phosphate + H2O <=> 3-Deoxy-D-manno-octulosonate + Orthophosphate (R03350, EC 3.1.3.45). Catalysed by 3-deoxy-D-manno-octulosonate 8-phosphate phosphatase (KDO 8-P phosphatase): kdsC (MFFC18_44080).
Step 4: 3-Deoxy-D-manno-octulosonate <=> CMP-3-deoxy-D-manno-octulosonate. CTP + 3-Deoxy-D-manno-octulosonate <=> Diphosphate + CMP-3-deoxy-D-manno-octulosonate (R03351, EC 2.7.7.38). Catalysed by 3-deoxy-manno-octulosonate cytidylyltransferase (CMP-KDO synthetase): kpsU (MFFC18_04760).

C1-unit interconversion, prokaryotes (module M00140, complete in this genome):
Step 1: Tetrahydrofolate <=> 5,10-Methylenetetrahydrofolate. 5,10-Methylenetetrahydrofolate + Glycine + H2O <=> Tetrahydrofolate + L-Serine (R00945, EC 2.1.2.1). Catalysed by glycine hydroxymethyltransferase: glyA (MFFC18_00280).
Step 2: 5,10-Methylenetetrahydrofolate <=> 5,10-Methenyltetrahydrofolate. 5,10-Methylenetetrahydrofolate + NADP+ <=> 5,10-Methenyltetrahydrofolate + NADPH (R01220, EC 1.5.1.5). Catalysed by methylenetetrahydrofolate/methylenetetrahydromethanopterin dehydrogenase (NADP+): mtdA (MFFC18_24480); methylenetetrahydrofolate dehydrogenase (NADP+) / methenyltetrahydrofolate cyclohydrolase: folD (MFFC18_01620).
Step 3: 5,10-Methenyltetrahydrofolate <=> 10-Formyltetrahydrofolate. 5,10-Methenyltetrahydrofolate + H2O <=> 10-Formyltetrahydrofolate + H+ (R01655, EC 3.5.4.9). Catalysed by methylenetetrahydrofolate dehydrogenase (NADP+) / methenyltetrahydrofolate cyclohydrolase: folD.
Step 4: 10-Formyltetrahydrofolate <=> Tetrahydrofolate. Tetrahydrofolate + Formate + ATP <=> ADP + Orthophosphate + 10-Formyltetrahydrofolate (R00943, EC 6.3.4.3). Catalysed by formate--tetrahydrofolate ligase: fhs (MFFC18_10910).

Assimilatory sulfate reduction, sulfate => H2S (module M00176, complete in this genome):
Step 1: Sulfate <=> Adenylyl sulfate. ATP + Sulfate <=> Diphosphate + Adenylyl sulfate (R00529, EC 2.7.7.4). Catalysed by bifunctional enzyme CysN/CysC: cysNC (MFFC18_01040); sulfate adenylyltransferase subunit 2: cysD (MFFC18_01050).
Step 2: Adenylyl sulfate <=> 3'-Phosphoadenylyl sulfate. ATP + Adenylyl sulfate <=> ADP + 3'-Phosphoadenylyl sulfate (R00509, EC 2.7.1.25). Catalysed by adenylylsulfate kinase: cysC (MFFC18_15650); bifunctional enzyme CysN/CysC: cysNC.
Step 3: 3'-Phosphoadenylyl sulfate <=> Sulfite. Thioredoxin + 3'-Phosphoadenylyl sulfate <=> Thioredoxin disulfide + Sulfite + Adenosine 3',5'-bisphosphate (R02021, EC 1.8.4.8). Catalysed by phosphoadenosine phosphosulfate reductase: cysH (MFFC18_44000).
Step 4: Sulfite <=> Hydrogen sulfide. Hydrogen sulfide + 6 Oxidized ferredoxin + 3 H2O <=> Sulfite + 6 Reduced ferredoxin + 6 H+ (R00859, EC 1.8.7.1). Catalysed by sulfite reductase (ferredoxin): cysI (MFFC18_43990).

Glycine cleavage system (module M00621, complete in this genome):
Step 1: Glycine + Lipoylprotein <=> [Protein]-S8-aminomethyldihydrolipoyllysine + CO2 (R03425, EC 1.4.4.2). Catalysed by glycine cleavage system P protein (glycine dehydrogenase): gcvP (MFFC18_37070).
Step 2: [Protein]-S8-aminomethyldihydrolipoyllysine + Tetrahydrofolate <=> Dihydrolipoylprotein + 5,10-Methylenetetrahydrofolate + Ammonia (R04125, EC 2.1.2.10). Catalysed by glycine cleavage system T protein (aminomethyltransferase): gcvT_1 (MFFC18_17680), gcvT_2 (MFFC18_37090).
Step 3: Dihydrolipoylprotein <=> Lipoylprotein. Dihydrolipoylprotein + NAD+ <=> Lipoylprotein + NADH + H+ (R03815, EC 1.8.1.4). Catalysed by dihydrolipoyl dehydrogenase: lpdA, lpd.
Step 4: From the substrate of step 2: Glycine + Tetrahydrofolate <=> Ammonia + 5,10-Methylenetetrahydrofolate. Glycine + Tetrahydrofolate + NAD+ <=> 5,10-Methylenetetrahydrofolate + Ammonia + CO2 + NADH + H+ (R01221, EC 1.4.1.27). Catalysed by glycine cleavage system P protein (glycine dehydrogenase): gcvP; dihydrolipoyl dehydrogenase: lpdA, lpd; glycine cleavage system T protein (aminomethyltransferase): gcvT_1, gcvT_2; glycine cleavage system H protein: gcvH_1 (MFFC18_04520), gcvH_2 (MFFC18_37080).

Leucine biosynthesis, 2-oxoisovalerate => 2-oxoisocaproate (module M00432, complete in this genome):
Step 1: 3-Methyl-2-oxobutanoic acid + Acetyl-CoA <=> alpha-Isopropylmalate. alpha-Isopropylmalate + CoA <=> Acetyl-CoA + 3-Methyl-2-oxobutanoic acid + H2O (R01213, EC 2.3.3.13). Catalysed by 2-isopropylmalate synthase: leuA (MFFC18_27450).
Step 2: alpha-Isopropylmalate => (2R,3S)-3-Isopropylmalate. alpha-Isopropylmalate <=> 2-Isopropylmaleate + H2O (R03968, EC 4.2.1.33). Catalysed by 3-isopropylmalate/(R)-2-methylmalate dehydratase large subunit: leuC (MFFC18_10870); 3-isopropylmalate/(R)-2-methylmalate dehydratase small subunit: leuD1 (MFFC18_11060). Then: (2R,3S)-3-Isopropylmalate <=> 2-Isopropylmaleate + H2O (R04001, EC 4.2.1.33). Catalysed by 3-isopropylmalate/(R)-2-methylmalate dehydratase large subunit: leuC; 3-isopropylmalate/(R)-2-methylmalate dehydratase small subunit: leuD1.
Step 3: (2R,3S)-3-Isopropylmalate <=> 4-Methyl-2-oxopentanoate. (2R,3S)-3-Isopropylmalate + NAD+ <=> (2S)-2-Isopropyl-3-oxosuccinate + NADH + H+ (R04426, EC 1.1.1.85). Catalysed by 3-isopropylmalate dehydrogenase: leuB_1 (MFFC18_36560), leuB_2 (MFFC18_42710). Then: 4-Methyl-2-oxopentanoate + CO2 <=> (2S)-2-Isopropyl-3-oxosuccinate (R01652). Non-enzymatic.

Fatty acid biosynthesis, initiation (module M00082, complete in this genome):
Step 1: Acetyl-CoA <=> Malonyl-CoA. ATP + Acetyl-CoA + HCO3- <=> ADP + Orthophosphate + Malonyl-CoA (R00742, EC 6.4.1.2). Catalysed by acetyl-CoA carboxylase, biotin carboxylase subunit: accC (MFFC18_31270); acetyl-CoA carboxylase carboxyl transferase subunit alpha: accA (MFFC18_41950); acetyl-CoA carboxylase carboxyl transferase subunit beta: accD (MFFC18_13300); acetyl-CoA carboxylase biotin carboxyl carrier protein: accB (MFFC18_31260).
Step 2: Malonyl-CoA <=> Malonyl-[acyl-carrier protein]. Malonyl-CoA + Acyl-carrier protein <=> CoA + Malonyl-[acyl-carrier protein] (R01626, EC 2.3.1.39). Catalysed by [acyl-carrier-protein] S-malonyltransferase: fabD (MFFC18_46270).
Step 3: From the substrate of step 1: Acetyl-CoA <=> Acetyl-[acyl-carrier protein]. Reaction R01624. No gene is listed for this step.
Step 4: Acetyl-[acyl-carrier protein] + Malonyl-[acyl-carrier protein] <=> Acetoacetyl-[acp]. Reaction R04355 (fabF_1, fabF_2, fabF_3, fabF_4, fabF_5), as in step 1 of module M00083.
  Alternative to steps 3-4: Acetyl-CoA + Malonyl-[acyl-carrier protein] <=> Acetoacetyl-[acp]. Acetyl-CoA + Malonyl-[acyl-carrier protein] <=> Acetoacetyl-[acp] + CoA + CO2 (R10707, EC 2.3.1.180). Catalysed by 3-oxoacyl-[acyl-carrier-protein] synthase III: fabH_1 (MFFC18_12490), fabH_3 (MFFC18_28380), fabH_4 (MFFC18_44650).

Glycogen biosynthesis, glucose-1P => glycogen/starch (module M00854, complete in this genome):
Step 1: D-Glucose 1-phosphate <=> UDP-glucose. UTP + D-Glucose 1-phosphate <=> Diphosphate + UDP-glucose (R00289, EC 2.7.7.9). Catalysed by UTP--glucose-1-phosphate uridylyltransferase: gtaB (MFFC18_06580).
Step 2: UDP-glucose <=> Amylose. Reaction R00292. No gene is listed for this step.
Step 3: From the substrate of step 1: D-Glucose 1-phosphate <=> ADP-glucose. ATP + D-Glucose 1-phosphate <=> Diphosphate + ADP-glucose (R00948, EC 2.7.7.27). Catalysed by glucose-1-phosphate adenylyltransferase: glgC_1 (MFFC18_08060), glgC_2 (MFFC18_16820).
Step 4: ADP-glucose <=> Amylose. ADP-glucose + Amylose <=> ADP + Amylose (R02421, EC 2.4.1.21). Catalysed by starch synthase: glgA_1 (MFFC18_00220).
Step 5: Amylose <=> Starch (R02110, EC 2.4.1.18). Catalysed by 1,4-alpha-glucan branching enzyme: glgB_1 (MFFC18_24910), glgB_2 (MFFC18_37650).

UDP-L-FucNAc biosynthesis, UDP-GlcNAc => UDP-L-FucNAc (module M00923, complete in this genome):
Step 1: UDP-N-acetyl-alpha-D-glucosamine <=> UDP-2-acetamido-2,6-dideoxy-beta-L-arabino-hexos-4-ulose. UDP-N-acetyl-alpha-D-glucosamine <=> UDP-2-acetamido-2,6-dideoxy-beta-L-arabino-hexos-4-ulose + H2O (R09697, EC 4.2.1.115). Catalysed by UDP-N-acetylglucosamine 4,6-dehydratase: capD (MFFC18_22170).
Step 2: UDP-2-acetamido-2,6-dideoxy-beta-L-arabino-hexos-4-ulose <=> UDP-2-acetamido-2,6-dideoxy-beta-L-lyxo-4-hexulose (R12553, EC 1.1.1.367). Catalysed by UDP-2-acetamido-2,6-beta-L-arabino-hexul-4-ose reductase: MFFC18_22180.
Step 3: UDP-2-acetamido-2,6-dideoxy-beta-L-lyxo-4-hexulose <=> UDP-2-acetamido-2,6-dideoxy-beta-L-talose. UDP-2-acetamido-2,6-dideoxy-beta-L-lyxo-4-hexulose + NADPH + H+ <=> UDP-2-acetamido-2,6-dideoxy-beta-L-talose + NADP+ (R12552, EC 1.1.1.367). Catalysed by UDP-2-acetamido-2,6-beta-L-arabino-hexul-4-ose reductase: MFFC18_22180.
Step 4: UDP-2-acetamido-2,6-dideoxy-beta-L-talose <=> UDP-N-acetyl-beta-L-fucosamine (R10676, EC 5.1.3.28). Catalysed by UDP-N-acetyl-L-fucosamine synthase: wbpI (MFFC18_22190).

Proline biosynthesis, glutamate => proline (module M00015, complete in this genome):
Step 1: L-Glutamate <=> L-Glutamyl 5-phosphate. ATP + L-Glutamate <=> ADP + L-Glutamyl 5-phosphate (R00239, EC 2.7.2.11). Catalysed by glutamate 5-kinase: proB (MFFC18_30700).
Step 2: L-Glutamyl 5-phosphate <=> L-Glutamate 5-semialdehyde. L-Glutamate 5-semialdehyde + Orthophosphate + NADP+ <=> L-Glutamyl 5-phosphate + NADPH + H+ (R03313, EC 1.2.1.41). Catalysed by glutamate-5-semialdehyde dehydrogenase: proA (MFFC18_27530).
Step 3: L-Glutamate 5-semialdehyde <=> (S)-1-Pyrroline-5-carboxylate. L-Glutamate 5-semialdehyde <=> (S)-1-Pyrroline-5-carboxylate + H2O (R03314). Non-enzymatic.
Step 4: (S)-1-Pyrroline-5-carboxylate <=> L-Proline. L-Proline + NADP+ <=> (S)-1-Pyrroline-5-carboxylate + NADPH + H+ (R01251, EC 1.5.1.2). Catalysed by pyrroline-5-carboxylate reductase: proC (MFFC18_18000).

Pyruvate oxidation, pyruvate => acetyl-CoA (module M00307, complete in this genome):
Step 1: Pyruvate + Thiamin diphosphate => 2-(alpha-Hydroxyethyl)thiamine diphosphate. Pyruvate + Thiamin diphosphate <=> 2-(alpha-Hydroxyethyl)thiamine diphosphate + CO2 (R00014, EC 1.2.4.1, 2.2.1.6). Catalysed by pyruvate dehydrogenase E1 component: aceE (MFFC18_29490); acetolactate synthase I/II/III large subunit: ilvB; acetolactate synthase I/III small subunit: ilvH.
Step 2: 2-(alpha-Hydroxyethyl)thiamine diphosphate + Enzyme N6-(lipoyl)lysine <=> [Dihydrolipoyllysine-residue acetyltransferase] S-acetyldihydrolipoyllysine + Thiamin diphosphate (R03270, EC 1.2.4.1). Catalysed by pyruvate dehydrogenase E1 component: aceE.
Step 3: [Dihydrolipoyllysine-residue acetyltransferase] S-acetyldihydrolipoyllysine => Acetyl-CoA + Enzyme N6-(dihydrolipoyl)lysine. Acetyl-CoA + Enzyme N6-(dihydrolipoyl)lysine <=> CoA + [Dihydrolipoyllysine-residue acetyltransferase] S-acetyldihydrolipoyllysine (R02569, EC 2.3.1.12). Catalysed by pyruvate dehydrogenase E2 component (dihydrolipoyllysine-residue acetyltransferase): pdhC_2 (MFFC18_29500).
  Alternative to steps 1-3: Pyruvate <=> Acetyl-CoA. Pyruvate + CoA + NAD+ <=> Acetyl-CoA + CO2 + NADH + H+ (R00209, EC 1.2.1.104). Catalysed by pyruvate dehydrogenase E1 component: aceE; dihydrolipoyl dehydrogenase: lpdA, lpd; pyruvate dehydrogenase E2 component (dihydrolipoyllysine-residue acetyltransferase): pdhC_2. Alternatively: 2 Reduced ferredoxin + Acetyl-CoA + CO2 + 2 H+ <=> 2 Oxidized ferredoxin + Pyruvate + CoA (R01196, EC 1.2.7.11). Catalysed by 2-oxoglutarate/2-oxoacid ferredoxin oxidoreductase subunit alpha: korA; 2-oxoglutarate/2-oxoacid ferredoxin oxidoreductase subunit beta: korB.
Step 4: Enzyme N6-(dihydrolipoyl)lysine <=> Enzyme N6-(lipoyl)lysine. Reaction R07618 (lpdA, lpd), as in step 6 of module M00009.

Arginine biosynthesis, ornithine => arginine (module M00844, complete in this genome):
Step 1: Carbamoyl phosphate + L-Ornithine <=> L-Citrulline. Carbamoyl phosphate + L-Ornithine <=> Orthophosphate + L-Citrulline (R01398, EC 2.1.3.3). Catalysed by ornithine carbamoyltransferase: argF (MFFC18_20320).
Step 2: L-Citrulline + L-Aspartate <=> N-(L-Arginino)succinate. ATP + L-Citrulline + L-Aspartate <=> AMP + Diphosphate + N-(L-Arginino)succinate (R01954, EC 6.3.4.5). Catalysed by argininosuccinate synthase: argG (MFFC18_36810).
Step 3: N-(L-Arginino)succinate <=> L-Arginine + Fumarate. N-(L-Arginino)succinate <=> Fumarate + L-Arginine (R01086, EC 4.3.2.1). Catalysed by argininosuccinate lyase: MFFC18_49360.

Cysteine biosynthesis, serine => cysteine (module M00021, complete in this genome):
Step 1: L-Serine <=> O-Acetyl-L-serine. L-Serine + Acetyl-CoA <=> O-Acetyl-L-serine + CoA (R00586, EC 2.3.1.30). Catalysed by serine O-acetyltransferase: cysE (MFFC18_49750).
Step 2: O-Acetyl-L-serine + Hydrogen sulfide <=> L-Cysteine. O-Acetyl-L-serine + Hydrogen sulfide <=> L-Cysteine + Acetate (R00897, EC 2.5.1.47). Catalysed by cysteine synthase: cysK1_1 (MFFC18_41520), cysK1_2 (MFFC18_44840).

Proline degradation, proline => glutamate (module M00970, complete in this genome):
Step 1: L-Proline <=> (S)-1-Pyrroline-5-carboxylate. L-Proline + Quinone <=> (S)-1-Pyrroline-5-carboxylate + Hydroquinone (R01253, EC 1.5.5.2). Catalysed by RHH-type transcriptional regulator, proline utilization regulon repressor / proline dehydrogenase / delta 1-pyrroline-5-carboxylate dehydrogenase: putA (MFFC18_07120).
Step 2: (S)-1-Pyrroline-5-carboxylate <=> L-Glutamate 5-semialdehyde. L-Glutamate 5-semialdehyde <=> (S)-1-Pyrroline-5-carboxylate + H2O (R03314). Non-enzymatic.
Step 3: L-Glutamate 5-semialdehyde <=> L-Glutamate. L-Glutamate 5-semialdehyde + NADP+ + H2O <=> L-Glutamate + NADPH + H+ (R13148, EC 1.2.1.88). Catalysed by RHH-type transcriptional regulator, proline utilization regulon repressor / proline dehydrogenase / delta 1-pyrroline-5-carboxylate dehydrogenase: putA.

UDP-GlcA/GalA biosynthesis, UDP-Glc => UDP-GlcA => UDP-GalA (module M00999, complete in this genome):
Step 1: UDP-glucose <=> UDP-glucuronate. UDP-glucose + H2O + 2 NAD+ <=> UDP-glucuronate + 2 NADH + 2 H+ (R00286, EC 1.1.1.22). Catalysed by UDPglucose 6-dehydrogenase: tuaD (MFFC18_01310).
Step 2: UDP-glucuronate <=> UDP-D-galacturonate (R01385, EC 5.1.3.6). Catalysed by UDP-glucuronate 4-epimerase: MFFC18_01280, MFFC18_01330.

Reductive citrate cycle (Arnon-Buchanan cycle) (module M00173, partly present):
Step 1: Acetyl-CoA <=> Pyruvate. Reaction R01196 (korA, korB), as in the alternative to steps 1-3 of module M00307.
Step 2: Pyruvate <=> Phosphoenolpyruvate. ATP + Pyruvate + Orthophosphate <=> AMP + Phosphoenolpyruvate + Diphosphate (R00206, EC 2.7.9.1). Catalysed by pyruvate, orthophosphate dikinase: ppdK (MFFC18_06910).
Step 3: Phosphoenolpyruvate <=> Oxaloacetate. Orthophosphate + Oxaloacetate <=> H2O + Phosphoenolpyruvate + CO2 (R00345, EC 4.1.1.31). Catalysed by phosphoenolpyruvate carboxylase: ppc (MFFC18_35080).
Step 4: Oxaloacetate <=> (S)-Malate. Reaction R00342 (mdh), as in step 10 of module M00009.
Step 5: (S)-Malate <=> Fumarate. Reaction R01082 (fumC), as in step 9 of module M00009.
Step 6: Fumarate <=> Succinate. Reaction R02164 (frdA, frdB, MFFC18_07300), as in step 8 of module M00009.
Step 7: Succinate <=> Succinyl-CoA. Reaction R00405 (sucD, sucC), as in step 7 of module M00009.
Step 8: Succinyl-CoA <=> 2-Oxoglutarate. Reaction R01197 (korA, korB), as in the alternative to steps 4-5 of module M00009.
Step 9: 2-Oxoglutarate <=> Isocitrate. Reaction R00267 (icd), as in step 3 of module M00009.
Step 10: Isocitrate <=> cis-Aconitate. Reaction R01900 (acn), as in step 2 of module M00009.
Step 11: cis-Aconitate <=> Citrate. Reaction R01325 (acn), as in step 2 of module M00009.
Step 12: Citrate <=> (3S)-Citryl-CoA. Reaction R01322. No gene is listed for this step.
Step 13: (3S)-Citryl-CoA <=> Oxaloacetate + Acetyl-CoA. Reaction R00354. No gene is listed for this step.

Tetrahydrofolate biosynthesis, GTP => THF (module M00126, partly present):
Step 1: GTP <=> Formamidopyrimidine nucleoside triphosphate. Reaction R00428 (folE), as in step 1 of module M00988.
Step 2: Formamidopyrimidine nucleoside triphosphate <=> 2,5-Diaminopyrimidine nucleoside triphosphate. Reaction R05046 (folE), as in step 2 of module M00988.
Step 3: 2,5-Diaminopyrimidine nucleoside triphosphate <=> 2,5-Diamino-6-(5'-triphosphoryl-3',4'-trihydroxy-2'-oxopentyl)-amino-4-oxopyrimidine. Reaction R05048 (folE), as in step 3 of module M00988.
Step 4: 2,5-Diamino-6-(5'-triphosphoryl-3',4'-trihydroxy-2'-oxopentyl)-amino-4-oxopyrimidine <=> 7,8-Dihydroneopterin 3'-triphosphate. Reaction R04639 (folE), as in step 4 of module M00988.
Step 5: 7,8-Dihydroneopterin 3'-triphosphate <=> Dihydroneopterin phosphate. Reaction R04638. No gene is listed for this step.
Step 6: Dihydroneopterin phosphate <=> 7,8-Dihydroneopterin. Reaction R04621. No gene is listed for this step.
  Alternative to steps 5-6: 7,8-Dihydroneopterin 3'-triphosphate <=> 7,8-Dihydroneopterin. 7,8-Dihydroneopterin 3'-triphosphate + 3 H2O <=> 7,8-Dihydroneopterin + 3 Orthophosphate (R04620, EC 3.1.3.1). Catalysed by alkaline phosphatase: phoA (MFFC18_31360); alkaline phosphatase D: MFFC18_42350.
Step 7: 7,8-Dihydroneopterin <=> 6-(Hydroxymethyl)-7,8-dihydropterin. Reaction R03504. No gene is listed for this step.
